One subsystem of iGC535_HCO3High (abzuniga22/gem3), a genome-scale metabolic model of Nitrosomonas europaea: 16 reactions and 3 genes.

reaction | equation | compartment | EC | gene rule | PMID
Acetyl-CoA acyltransferase (hexadecanoyl-CoA), (r) | CoA + 3-Oxooctadecanoyl-CoA ⇌ Acetyl-CoA + Palmitoyl-CoA (n-C16:0CoA) | cytosol | - | (ALW85_RS11820) or (ALW85_RS07980) | -
Acetyl-CoA C-acetyltransferase | 2 Acetyl-CoA ⇌ CoA + Acetoacetyl-CoA | cytosol | 2.3.1.9 | (ALW85_RS11820) or (ALW85_RS07980) | -
Acetyl-CoA C-acyltransferase (butanoyl-CoA) (r) | Acetyl-CoA + Butanoyl-CoA ⇌ CoA + 3-Oxohexanoyl-CoA | cytosol | 2.3.1.16, 2.3.1.9 | (ALW85_RS11820) or (ALW85_RS07980) | -
Acetyl-CoA C-acyltransferase (hexanoyl-CoA) (r) | Acetyl-CoA + Hexanoyl-CoA (n-C6:0CoA) ⇌ CoA + 3-Oxooctanoyl-CoA | cytosol | 2.3.1.9 | (ALW85_RS11820) or (ALW85_RS07980) | -
Acetyl-CoA C-acyltransferase (octanoyl-CoA) (r) | Acetyl-CoA + Octanoyl-CoA (n-C8:0CoA) ⇌ CoA + 3-Oxodecanoyl-CoA | cytosol | 2.3.1.16, 2.3.1.9 | (ALW85_RS11820) or (ALW85_RS07980) | -
Acetyl-CoA C-acyltransferase (decanoyl-CoA) (r) | Acetyl-CoA + Decanoyl-CoA (n-C10:0CoA) ⇌ CoA + 3-Oxododecanoyl-CoA | cytosol | 2.3.1.9 | (ALW85_RS11820) or (ALW85_RS07980) | -
Acetyl-CoA C-acyltransferase (dodecanoyl-CoA) (r) | Acetyl-CoA + Dodecanoyl-CoA (n-C12:0CoA) ⇌ CoA + 3-Oxotetradecanoyl-CoA | cytosol | 2.3.1.16, 2.3.1.9 | (ALW85_RS11820) or (ALW85_RS07980) | -
Acetyl-CoA C-acyltransferase (tetradecanoyl-CoA) (r) | Acetyl-CoA + Tetradecanoyl-CoA (n-C14:0CoA) ⇌ CoA + 3-Oxohexadecanoyl-CoA | cytosol | 2.3.1.155, 2.3.1.16, 2.3.1.9 | (ALW85_RS11820) or (ALW85_RS07980) | -
Acyl-CoA dehydrogenase (hexadecanoyl-CoA) | FAD + Palmitoyl-CoA (n-C16:0CoA) ⇌ FADH2 + Trans-Hexadec-2-enoyl-CoA | cytosol | 1.3.3.6, 1.3.8.7, 1.3.8.8 | ALW85_RS08085 | -
Acyl-CoA dehydrogenase (butanoyl-CoA) | FAD + Butanoyl-CoA → FADH2 + Crotonoyl-CoA | cytosol | 1.3.3.6, 1.3.8.1, 1.3.8.7 | ALW85_RS08085 | -
Acyl-CoA dehydrogenase (hexanoyl-CoA) | FAD + Hexanoyl-CoA (n-C6:0CoA) ⇌ FADH2 + Trans-Hex-2-enoyl-CoA | cytosol | 1.3.99.3 | ALW85_RS08085 | -
Acyl-CoA dehydrogenase (octanoyl-CoA) | FAD + Octanoyl-CoA (n-C8:0CoA) ⇌ FADH2 + Trans-Oct-2-enoyl-CoA | cytosol | 1.3.3.6, 1.3.8.7, 1.3.8.8 | ALW85_RS08085 | -
Acyl-CoA dehydrogenase (decanoyl-CoA) | FAD + Decanoyl-CoA (n-C10:0CoA) ⇌ FADH2 + Trans-Dec-2-enoyl-CoA | cytosol | 1.3.99.3 | ALW85_RS08085 | -
Acyl-CoA dehydrogenase (dodecanoyl-CoA) | FAD + Dodecanoyl-CoA (n-C12:0CoA) ⇌ FADH2 + Trans-Dodec-2-enoyl-CoA | cytosol | 1.3.3.6, 1.3.8.7, 1.3.8.8 | ALW85_RS08085 | -
Acyl-CoA dehydrogenase (tetradecanoyl-CoA) | FAD + Tetradecanoyl-CoA (n-C14:0CoA) ⇌ FADH2 + Trans-Tetradec-2-enoyl-CoA | cytosol | 1.3.3.6, 1.3.8.7, 1.3.8.8 | ALW85_RS08085 | -
Acyl-CoA dehydrogenase (octadecanoyl-CoA) | FAD + Stearoyl-CoA (n-C18:0CoA) ⇌ FADH2 + Trans-Octadec-2-enoyl-CoA | cytosol | - | ALW85_RS08085 | -

Genes: ALW85_RS11820, ALW85_RS07980, ALW85_RS08085

Subsystem: Membrane Lipid Metabolism